Pathway: Biosynthesis of nucleotide sugars - Mesomycoplasma hyorhinis DBS 1050
KEGG pathway mhv01250
Organism: Mesomycoplasma hyorhinis DBS 1050 (Prokaryotes > Bacteria > Mycoplasmatota > Mesomycoplasma)
Projected from a reference pathway through KEGG orthologs, so not all of it need apply to this organism.
Class: Pathway map

Reactions:
* D-Fructose 6-phosphate <=> D-Mannose 6-phosphate. D-Mannose 6-phosphate <=> D-Fructose 6-phosphate (R00772, EC 5.3.1.8). Catalysed by mannose-6-phosphate isomerase: manA (Q453_0580).
* alpha-D-Glucose => alpha-D-Glucose 6-phosphate. ATP + alpha-D-Glucose <=> ADP + alpha-D-Glucose 6-phosphate (R01786, EC 2.7.1.2). Catalysed by glucokinase: Q453_0186.
* alpha-D-Glucose 6-phosphate <=> D-Fructose 6-phosphate (R13199, EC 5.3.1.9). Catalysed by glucose-6-phosphate isomerase: pgi (Q453_0686), Q453_0687.
